Arginine and proline metabolism in Edwardsiella tarda ATCC 23685
Subsystem of AGORA 1.03 Edwardsiella tarda ATCC 23685, a genome-scale metabolic model of Edwardsiella tarda ATCC 23685. It holds 21 reactions and 17 genes.

- 5-Deoxyadenosine + H2O → 5-deoxyribose + Adenine in the cytosol. 5-deoxyadenosine nuclosidase, no gene assigned.
- N(2)-acetyl-L-ornithine + Carbamoyl phosphate → N-Acetyl-L-citrulline + phosphate in the cytosol. N-acetylornithine carbamoyltransferase, encoded by 500638.3.peg.2729.
- N(2)-acetyl-L-ornithine + 2-Oxoglutarate ⇌ 2-acetamido-5-oxopentanoate + L-glutamate(1-) in the cytosol. acetylornithine transaminase (EC 2.6.1.11), encoded by 500638.3.peg.3081.
- ATP + L-glutamate(1-) → ADP + L-Glutamate 5-phosphate in the cytosol. glutamate 5-kinase (EC 2.7.2.11), encoded by 500638.3.peg.786.
- L-Glutamate 5-phosphate + H+ + NADPH ⇌ L-Glutamate 5-semialdehyde + NADP+ + phosphate in the cytosol. Glutamate-5-semialdehyde dehydrogenase, reversible, encoded by 500638.3.peg.787.
- N(2)-acetyl-L-ornithine + L-glutamate(1-) ⇌ N-acetyl-L-glutamate(2-) + Ornithine in the cytosol. ornithine transacetylase (EC 2.3.1.35), encoded by 500638.3.peg.1879 or 500638.3.peg.48.
- N-acetyl-L-glutamate(2-) + ATP → N-acetyl-L-gamma-glutamyl phosphate(3-) + ADP in the cytosol. acetylglutamate kinase (EC 2.7.2.8), encoded by 500638.3.peg.50.
- L-argininium(1+) + H+ → agmatinium(2+) + CO2 in the cytosol. arginine decarboxylase (EC 4.1.1.19), encoded by 500638.3.peg.482.
- agmatinium(2+) + H2O → Putrescine + Urea in the cytosol. agmatinase (EC 3.5.3.11), encoded by 500638.3.peg.481.
- 2-Oxoglutarate + erythro-4-hydroxy-L-glutamate(1-) → 4-hydroxy-2-oxoglutarate(2-) + L-glutamate(1-) in the cytosol. L-Erythro-4-Hydroxyglutamate:2-Oxoglutarate Aminotransferase (EC 2.6.1.23), encoded by 500638.3.peg.1149 or 500638.3.peg.2226.
- 4-hydroxy-2-oxoglutarate(2-) ⇌ glyoxylate + pyruvate in the cytosol. 2-dehydro-3-deoxy-phosphogluconate aldolase (EC 4.1.3.16, 4.1.3.42), encoded by 500638.3.peg.2398.
- 5-Methylthioadenosine + H2O → 5-Methylthio-D-ribose + Adenine in the cytosol. methylthioadenosine nucleosidase (EC 3.2.2.16, 3.2.2.9), encoded by 500638.3.peg.1933.
- NADP+ + L-proline ⇌ 1-Pyrroline-5-carboxylate + 2 H+ + NADPH in the cytosol. L-ProlineNADP+ 5-oxidoreductase, encoded by 500638.3.peg.2900.
- NAD+ + L-proline → 1-Pyrroline-5-carboxylate + 2 H+ + NADH in the cytosol. L-ProlineNAD+ 5-Oxidoreductase (EC 1.5.1.2, 1.5.99.8), encoded by 500638.3.peg.2900.
- FAD + L-proline → 1-Pyrroline-5-carboxylate + FADH2 + H+ in the cytosol. Proline Dehydrogenase (EC 1.5.-.-, 1.5.99.8), encoded by 500638.3.peg.823.
- trans-4-hydroxy-L-proline + FAD ⇌ L-1-Pyrroline-3-hydroxy-5-carboxylate + FADH2 + H+ in the cytosol. Proline dehydrogenase (trans-4-Hydroxy-L-proline), encoded by 500638.3.peg.823.
- 2-Oxoglutarate + N2-Succinyl-L-ornithine → L-glutamate(1-) + N2-Succinyl-L-glutamate 5-semialdehyde in the cytosol. Succinylornithine transaminase (EC 2.6.1.81), encoded by 500638.3.peg.3081.
- Glutathionylspermidine + H2O → Reduced glutathione + Spermidine in the cytosol. Glutathionylspermidine amidase (EC 3.5.1.-, 3.5.1.78), encoded by 500638.3.peg.1846.
- ATP + Reduced glutathione + Spermidine → ADP + Glutathionylspermidine + H+ + phosphate in the cytosol. Glutathionylspermidine synthetase (EC 6.3.1.8, 6.3.1.9), encoded by 500638.3.peg.1846.
- Acetyl-CoA + Spermidine → N(1)-acetylspermidinium(2+) + CoA + H+ in the cytosol. Spermidine acetyltransferase (EC 2.3.1.57), encoded by 500638.3.peg.2048.
- Acetyl-CoA + Spermidine → CoA + H+ + N(8)-acetylspermidinium(2+) in the cytosol. Spermidine acetyltransferase (N8) (EC 2.3.1.57, 2.6.1.29), encoded by 500638.3.peg.2048.

Genes: 500638.3.peg.50, 500638.3.peg.2729, 500638.3.peg.3081, 500638.3.peg.481, 500638.3.peg.482, 500638.3.peg.2398, 500638.3.peg.1149, 500638.3.peg.2226, 500638.3.peg.787, 500638.3.peg.786, 500638.3.peg.1846, 500638.3.peg.1933, 500638.3.peg.1879, 500638.3.peg.48, 500638.3.peg.2900, 500638.3.peg.823, 500638.3.peg.2048